Beta-alanine metabolism in Bacteroides caccae CL03T12C61
Subsystem of AGORA2 Bacteroides caccae CL03T12C61, a genome-scale metabolic model of Bacteroides caccae CL03T12C61, version 2.01. It holds 8 reactions and 13 genes.

1. 2,2-iminodipropanoate:NAD+ oxidoreductase (L-alanine-forming) (22IDPOR)
   Alanopine + H2O + NAD+ <-> L-alanine + H+ + NADH + Pyruvate  (cytosol)
   Genes: metF [WP_005679100.1]

2. N-(D-1-carboxyethyl)-beta-alanine:NAD+ oxidoreductase(beta-alanine-forming) (CEBALAOR)
   beta-Alanopine + H2O + NAD+ <-> beta-alanine + H+ + NADH + Pyruvate  (cytosol)
   Genes: HMPREF1061_RS17285 or HMPREF1061_RS01750 or INE72_RS21515 [WP_032837850.1]

3. N-Acetyl-beta-alanine amidohydrolase (NABALAAH)
   H2O + N-Acetyl-beta-alanine <-> Acetate + beta-alanine  (cytosol)
   Genes: nagA [WP_005676127.1] or HMPREF1061_RS13860 or nagA [WP_005676125.1] or HMPREF1061_RS13865

4. Aminobutyraldehyde Dehydrogenase (ABUTD), EC 1.2.1.-, 1.2.1.19, 1.2.1.3
   4-Aminobutanal + H2O + NAD+ -> 4-Aminobutanoate + 2 H+ + NADH  (cytosol)
   Genes: HMPREF1061_RS07130 or (HMPREF1061_RS05085 or INE72_RS06945 [WP_005678936.1])

5. 4-Aminobutyraldehyde:nad[c]+ oxidoreductase (ABUTR), EC 1.2.1.3
   4-Aminobutanal + H2O + NADP+ <-> 4-Aminobutanoate + 2 H+ + NADPH  (cytosol)
   Genes: HMPREF1061_RS07130

6. Aspartate 1-Decarboxylase (ASP1DC), EC 4.1.1.11, 4.1.1.15
   L-aspartate + H+ -> beta-alanine + CO2  (cytosol)
   Genes: 997873.3.639.peg

7. beta-Alanyl-CoA cmmonia-lyase (BACOAAL)
   beta-Alanyl-CoA <-> H+ + Ammonium + acryloyl-CoA(4-)  (cytosol)
   Genes: HMPREF1061_RS05405 or argH [WP_005682191.1]

8. Beta-Aminopropion Aldehyde:NAD+ Oxidoreductase (BAMPPALDOX)
   beta-Aminopropion aldehyde + H2O + NAD+ -> beta-alanine + 2 H+ + NADH  (cytosol)
   Genes: HMPREF1061_RS07130

Genes: metF, HMPREF1061_RS07130, HMPREF1061_RS05085, INE72_RS06945, 997873.3.639.peg, HMPREF1061_RS05405, argH, HMPREF1061_RS17285, HMPREF1061_RS01750, INE72_RS21515, nagA, HMPREF1061_RS13860, HMPREF1061_RS13865